Pyruvate metabolism in an organism or community that the file does not name
Subsystem of bin83.mdl (vicru93/Community-scale-metabolic-modelling-in-AD), a genome-scale metabolic model of an organism or community that the file does not name. It holds 5 reactions and 6 genes.
The model file names no subsystems; reactions are grouped by the subsystem or pathway that their identifiers have in BiGG, VMH, KEGG or MetaCyc, so a group may be only a fragment of its pathway.

reaction | equation | compartment | EC | gene rule | PMID
ATP:pyruvate,water phosphotransferase | H2O + ATP + Pyruvate => Phosphate + AMP + Phosphoenolpyruvate + 3 H+ | cytosol | 2.7.9.2 | bin83.fa_assembly.RAST.CDS.733_mRNA and bin83.fa_assembly.RAST.CDS.954_mRNA and bin83.fa_assembly.RAST.CDS.954 and bin83.fa_assembly.RAST.CDS.733 | -
phosphate:oxaloacetate carboxy-lyase (adding phosphate;phosphoenolpyruvate-forming) | H2O + CO2 + Phosphoenolpyruvate => Phosphate + Oxaloacetate + H+ | cytosol | 4.1.1.31 | - | -
diphosphate:oxaloacetate carboxy-lyase (transphosphorylating;phosphoenolpyruvate-forming) | PPi + Oxaloacetate => Phosphate + CO2 + Phosphoenolpyruvate | cytosol | 4.1.1.38 | - | -
ATP:pyruvate,phosphate phosphotransferase | ATP + Phosphate + Pyruvate => PPi + AMP + Phosphoenolpyruvate + 2 H+ | cytosol | 2.7.9.1 | bin83.fa_assembly.RAST.CDS.983 and bin83.fa_assembly.RAST.CDS.983_mRNA | -
(S)-Malate:(acceptor) oxidoreductase | L-Malate + FAD + H+ => Oxaloacetate + FADH2 | cytosol | 1.1.5.4 | - | -